A KEGG organism pathway
Organism: Psychrobacter urativorans (Prokaryotes > Bacteria > other Gammaproteobacteria > Psychrobacter) (part 6 of 7)
Derived from the reference map by orthology, which does not show that the pathway is active here.

[Further reactions]
- D-Alanine <=> D-Alanyl-D-alanine. ATP + 2 D-Alanine <=> ADP + Orthophosphate + D-Alanyl-D-alanine (R01150, EC 6.3.2.4). Catalysed by D-alanine-D-alanine ligase: AOC03_04235.
- L-Cysteine <=> D-Cysteine (R00903, EC 5.1.1.10). Catalysed by amino-acid racemase: AOC03_06530.
- 3-Sulfinylpyruvate <=> 3-Sulfino-L-alanine. 3-Sulfino-L-alanine + 2-Oxoglutarate <=> 3-Sulfinylpyruvate + L-Glutamate (R02619, EC 2.6.1.1). Catalysed by aspartate aminotransferase: AOC03_10095.
- L-Cysteine + [Enzyme]-cysteine <=> [Enzyme]-S-sulfanylcysteine. [Enzyme]-cysteine + L-Cysteine <=> [Enzyme]-S-sulfanylcysteine + L-Alanine (R07460, EC 2.8.1.7). Catalysed by cysteine desulfurase: AOC03_10920.
- Mercaptopyruvate <=> L-Cysteine. L-Cysteine + 2-Oxoglutarate <=> Mercaptopyruvate + Glutamate (R00896, EC 2.6.1.1). Catalysed by aspartate aminotransferase: AOC03_10095.
- Methylglyoxal <=> Hydroxyacetone. Methylglyoxal + NADPH + H+ <=> Hydroxyacetone + NADP+ (R02528, EC 1.1.1.-). Catalysed by NADP-dependent alcohol dehydrogenase: AOC03_11810.
- Oxaloacetate <=> L-Aspartate. L-Aspartate + H2O + Oxygen <=> Oxaloacetate + Ammonia + Hydrogen peroxide (R00357, EC 1.4.3.16). Catalysed by L-aspartate oxidase: AOC03_03195.
- Glycine + Glyoxylate <=> D-erythro-3-Hydroxyaspartate. D-erythro-3-Hydroxyaspartate <=> Glycine + Glyoxylate (R09718, EC 4.1.3.41). Catalysed by 3-hydroxy-D-aspartate aldolase: AOC03_11535.
- D-erythro-3-Hydroxyaspartate <=> Iminoaspartate. D-erythro-3-Hydroxyaspartate <=> Iminoaspartate + H2O (R13464, EC 4.2.1.184). Catalysed by (3S)-3-hydroxy-D-aspartate dehydratase: AOC03_11540.
- Glyoxylate <=> Glycolate. Glycolate + NAD+ <=> Glyoxylate + NADH + H+ (R00717, EC 1.1.1.29). Catalysed by glycerate dehydrogenase: AOC03_05480.
- 2-Oxoglutarate <=> Succinyl-CoA. 2-Oxoglutarate + CoA + NAD+ <=> Succinyl-CoA + CO2 + NADH + H+ (R08549, EC 1.2.1.105). Catalysed by 2-oxoglutarate dehydrogenase E1 component: AOC03_06965; dihydrolipoyl dehydrogenase: AOC03_06975, AOC03_10330; 2-oxoglutarate dehydrogenase E2 component (dihydrolipoamide succinyltransferase): AOC03_06970.
- D-Glutamate <=> D-Glutamine. D-Glutamine + H2O <=> D-Glutamate + Ammonia (R01579, EC 3.5.1.2). Catalysed by glutaminase: AOC03_01210.
- L-Glutamine <=> D-Glutamine (R00579, EC 5.1.1.10). Catalysed by amino-acid racemase: AOC03_06530.
- cis-1,2-Dihydro-3-ethylcatechol <=> Ethylbenzene. Ethylbenzene + Oxygen + NADH + H+ <=> cis-1,2-Dihydro-3-ethylcatechol + NAD+ (R05440, EC 1.14.12.-). Catalysed by ethylbenzene dioxygenase subunit alpha: AOC03_11610; ethylbenzene dioxygenase subunit beta: AOC03_11615.
- 2-Methylprop-2-enoyl-CoA <=> (S)-3-Hydroxyisobutyryl-CoA. 2-Methylprop-2-enoyl-CoA + H2O <=> (S)-3-Hydroxyisobutyryl-CoA (R04224, EC 4.2.1.17). Catalysed by 3-hydroxyacyl-CoA dehydrogenase / enoyl-CoA hydratase / 3-hydroxybutyryl-CoA epimerase / enoyl-CoA isomerase: fadB.
- (S)-Methylmalonate semialdehyde <=> Methylmalonate. (S)-Methylmalonate semialdehyde + NAD+ + H2O <=> Methylmalonate + NADH + H+ (R03869, EC 1.2.1.3). Catalysed by aldehyde dehydrogenase (NAD+): AOC03_11820.
- (9Z,12Z,15Z)-Octadecatrienoic acid <=> Phosphatidylcholine. Phosphatidylcholine + H2O <=> 1-Acyl-sn-glycero-3-phosphocholine + (9Z,12Z,15Z)-Octadecatrienoic acid (R07859, EC 3.1.1.4). Catalysed by phospholipase A1/A2: AOC03_07765.
- (9Z,12Z,15Z)-Octadecatrienoic acid <=> Phosphatidylcholine. Phosphatidylcholine + H2O <=> 2-Acyl-sn-glycero-3-phosphocholine + (9Z,12Z,15Z)-Octadecatrienoic acid (R07860, EC 3.1.1.32). Catalysed by phospholipase A1/A2: AOC03_07765.
- 2-Phenylacetamide <=> Phenylacetic acid. 2-Phenylacetamide + H2O <=> Phenylacetic acid + Ammonia (R02540, EC 3.5.1.4). Catalysed by amidase: AOC03_08605.
- Ferulate <=> Feruloyl-CoA. Ferulate + CoA + ATP <=> Feruloyl-CoA + Products of ATP breakdown (R05744, EC 6.2.1.34). Catalysed by trans-feruloyl-CoA synthase: AOC03_11605.
- Itaconate <=> Itaconyl-CoA. ATP + Itaconate + CoA <=> ADP + Orthophosphate + Itaconyl-CoA (R02404, EC 6.2.1.5). Catalysed by succinyl-CoA synthetase alpha subunit: AOC03_06985; succinyl-CoA synthetase beta subunit: sucC.
- GTP <=> GMP. GTP + H2O <=> GMP + Diphosphate (R00426, EC 3.6.1.9). Catalysed by nucleoside triphosphate diphosphatase: AOC03_07015.
- GTP <=> Guanosine 3'-diphosphate 5'-triphosphate. ATP + GTP <=> AMP + Guanosine 3'-diphosphate 5'-triphosphate (R00429, EC 2.7.6.5). Catalysed by GTP pyrophosphokinase: AOC03_08335; GTP diphosphokinase / guanosine-3',5'-bis(diphosphate) 3'-diphosphatase: AOC03_04105.
- Guanosine 3'-diphosphate 5'-triphosphate <=> Guanosine 3',5'-bis(diphosphate). Guanosine 3'-diphosphate 5'-triphosphate + H2O <=> Guanosine 3',5'-bis(diphosphate) + Orthophosphate (R03409, EC 3.6.1.11, 3.6.1.40). Catalysed by exopolyphosphatase / guanosine-5'-triphosphate,3'-diphosphate pyrophosphatase: AOC03_07275.
- Guanosine 3',5'-bis(diphosphate) <=> GDP. Guanosine 3',5'-bis(diphosphate) + H2O <=> GDP + Diphosphate (R00336, EC 3.1.7.2). Catalysed by GTP diphosphokinase / guanosine-3',5'-bis(diphosphate) 3'-diphosphatase: AOC03_04105.
- GTP <=> 3',5'-Cyclic GMP. GTP <=> 3',5'-Cyclic GMP + Diphosphate (R00434, EC 4.6.1.1). Catalysed by adenylate cyclase: AOC03_10890.
- Guanine <=> GMP. GMP + Diphosphate <=> Guanine + 5-Phospho-alpha-D-ribose 1-diphosphate (R01229, EC 2.4.2.8). Catalysed by hypoxanthine phosphoribosyltransferase: AOC03_01090.
- Xanthine <=> Xanthosine 5'-phosphate. Xanthosine 5'-phosphate + Diphosphate <=> Xanthine + 5-Phospho-alpha-D-ribose 1-diphosphate (R02142, EC 2.4.2.8). Catalysed by hypoxanthine phosphoribosyltransferase: AOC03_01090.
- Xanthosine 5'-phosphate <=> Xanthosine. Xanthosine 5'-phosphate + H2O <=> Xanthosine + Orthophosphate (R02719, EC 3.1.3.5). Catalysed by 5'-nucleotidase: AOC03_05325; 5'/3'-nucleotidase: AOC03_02250.
- Xanthosine <=> Xanthine. Xanthosine + Orthophosphate <=> Xanthine + alpha-D-Ribose 1-phosphate (R02297, EC 2.4.2.1). Catalysed by purine/pyrimidine-nucleoside phosphorylase: AOC03_02430, AOC03_06730.
- dGTP <=> dGMP. dGTP + H2O <=> dGMP + Diphosphate (R01855, EC 3.6.1.-). Catalysed by XTP/dITP diphosphohydrolase: AOC03_05190.
- dGTP <=> Deoxyguanosine. dGTP + H2O <=> Deoxyguanosine + Triphosphate (R01856, EC 3.1.5.1). Catalysed by dGTPase: AOC03_02500.
- Deoxyguanosine <=> dGMP. dGMP + H2O <=> Deoxyguanosine + Orthophosphate (R01968, EC 3.1.3.5). Catalysed by 5'-nucleotidase: AOC03_05325; 5'/3'-nucleotidase: AOC03_02250.
- Dihydrofolate <=> Folate. Dihydrofolate + NAD+ <=> Folate + NADH + H+ (R02235, EC 1.5.1.3). Catalysed by dihydrofolate reductase: AOC03_05610.
- Folate <=> Tetrahydrofolate. Tetrahydrofolate + 2 NAD+ <=> Folate + 2 NADH + 2 H+ (R00937, EC 1.5.1.3). Catalysed by dihydrofolate reductase: AOC03_05610.
- Folinic acid <=> 5,10-Methenyltetrahydrofolate. ATP + Folinic acid + H+ <=> ADP + Orthophosphate + 5,10-Methenyltetrahydrofolate (R02301, EC 6.3.3.2). Catalysed by 5-formyltetrahydrofolate cyclo-ligase: AOC03_09555.
- Tetrahydrofolate <=> 10-Formyltetrahydrofolate. L-Methionyl-tRNA + 10-Formyltetrahydrofolate <=> Tetrahydrofolate + N-Formylmethionyl-tRNA (R03940, EC 2.1.2.9). Catalysed by methionyl-tRNA formyltransferase: AOC03_06405.
- Tetrahydrofolate <=> 5,10-Methenyltetrahydrofolate. 5'-Phosphoribosylglycinamide + 5,10-Methenyltetrahydrofolate + H2O <=> 5'-Phosphoribosyl-N-formylglycinamide + Tetrahydrofolate (R04326, EC 2.1.2.2). Catalysed by phosphoribosylglycinamide formyltransferase 1: AOC03_09725.
- Folate <=> Tetrahydrofolate. Tetrahydrofolate + 2 NADP+ <=> Folate + 2 NADPH + 2 H+ (R00940, EC 1.5.1.3). Catalysed by dihydrofolate reductase: AOC03_05610.
- Dihydrofolate <=> Folate. Dihydrofolate + NADP+ <=> Folate + NADPH + H+ (R02236, EC 1.5.1.3). Catalysed by dihydrofolate reductase: AOC03_05610.
- L-Methionine <=> Methanethiol. O-Acetyl-L-homoserine + Methanethiol <=> L-Methionine + Acetate (R00651, EC 2.5.1.49). Catalysed by O-acetylhomoserine (thiol)-lyase: AOC03_05075.
- P1,P4-Bis(5'-adenosyl)tetraphosphate <=> ADP. P1,P4-Bis(5'-adenosyl)tetraphosphate + H2O <=> 2 ADP (R00125, EC 3.6.1.41). Catalysed by bis(5'-nucleosyl)-tetraphosphatase (symmetrical): AOC03_00310.
- Adenosine <=> Adenine. Adenosine + Orthophosphate <=> Adenine + alpha-D-Ribose 1-phosphate (R01561, EC 2.4.2.1). Catalysed by purine-nucleoside/S-methyl-5'-thioadenosine phosphorylase / adenosine deaminase: AOC03_01965; purine/pyrimidine-nucleoside phosphorylase: AOC03_02430, AOC03_06730.
- AMP <=> Adenine. AMP + Diphosphate <=> Adenine + 5-Phospho-alpha-D-ribose 1-diphosphate (R00190, EC 2.4.2.7). Catalysed by adenine phosphoribosyltransferase: AOC03_00775.
- ATP <=> AMP. ATP + H2O <=> AMP + Diphosphate (R00087, EC 3.6.1.9). Catalysed by nucleoside triphosphate diphosphatase: AOC03_07015.
- ATP <=> 3',5'-Cyclic AMP. ATP <=> 3',5'-Cyclic AMP + Diphosphate (R00089, EC 4.6.1.1). Catalysed by adenylate cyclase: AOC03_10890.
- 3',5'-Cyclic AMP <=> AMP. 3',5'-Cyclic AMP + H2O <=> AMP (R00191, EC 3.1.4.53). Catalysed by 3',5'-cyclic-AMP phosphodiesterase: AOC03_05735.
- dADP <=> dAMP. ATP + dAMP <=> ADP + dADP (R01547, EC 2.7.4.3). Catalysed by adenylate kinase: AOC03_02975.
- dAMP <=> Deoxyadenosine. dAMP + H2O <=> Deoxyadenosine + Orthophosphate (R02088, EC 3.1.3.5). Catalysed by 5'-nucleotidase: AOC03_05325; 5'/3'-nucleotidase: AOC03_02250.
- Cob(I)yrinate a,c diamide <=> Adenosyl cobyrinate a,c diamide. Cob(I)yrinate a,c diamide + ATP <=> Adenosyl cobyrinate a,c diamide + Triphosphate (R05220, EC 2.5.1.17). Catalysed by cob(I)alamin adenosyltransferase: AOC03_11760.
- 1-(5'-Phosphoribosyl)-5-amino-4-imidazolecarboxamide <=> 5-Amino-4-imidazolecarboxyamide. 1-(5'-Phosphoribosyl)-5-amino-4-imidazolecarboxamide + Diphosphate <=> 5-Amino-4-imidazolecarboxyamide + 5-Phospho-alpha-D-ribose 1-diphosphate (R04378, EC 2.4.2.7). Catalysed by adenine phosphoribosyltransferase: AOC03_00775.
- IMP <=> Hypoxanthine. IMP + Diphosphate <=> Hypoxanthine + 5-Phospho-alpha-D-ribose 1-diphosphate (R01132, EC 2.4.2.8). Catalysed by hypoxanthine phosphoribosyltransferase: AOC03_01090.
- Dimethylallyl diphosphate <=> tRNA containing 6-isopentenyladenosine. Dimethylallyl diphosphate + tRNA adenine <=> Diphosphate + tRNA containing 6-isopentenyladenosine (R01122, EC 2.5.1.75). Catalysed by tRNA dimethylallyltransferase: AOC03_00125.
- 3-Methyl-2-oxobutanoic acid <=> L-Valine. L-Valine + Pyruvate <=> 3-Methyl-2-oxobutanoic acid + L-Alanine (R01215, EC 2.6.1.66). Catalysed by valine--pyruvate aminotransferase: AOC03_06270; alanine-synthesizing transaminase: AOC03_02800.
- D-Fructose 1-phosphate <=> Glycerone phosphate. D-Fructose 1-phosphate <=> Glycerone phosphate + D-Glyceraldehyde (R02568, EC 4.1.2.13). Catalysed by fructose-bisphosphate aldolase, class I: AOC03_06870; fructose-bisphosphate aldolase, class II: AOC03_02845.
- CTP <=> CMP. CTP + H2O <=> CMP + Diphosphate (R00515, EC 3.6.1.9, 3.6.1.-). Catalysed by nucleoside triphosphate diphosphatase: AOC03_07015; nucleoside triphosphate pyrophosphatase: AOC03_03845.
- CMP <=> Cytidine. CMP + H2O <=> Cytidine + Orthophosphate (R00511, EC 3.1.3.5). Catalysed by 5'-nucleotidase: AOC03_05325; 5'/3'-nucleotidase: AOC03_02250.
- Uracil <=> Cytosine. Cytosine + H2O <=> Uracil + Ammonia (R00974, EC 3.5.4.1). Catalysed by cytosine/creatinine deaminase: AOC03_04400, AOC03_04620.
- Cytidine <=> Cytosine. Cytidine + Orthophosphate <=> Cytosine + alpha-D-Ribose 1-phosphate (R02296, EC 2.4.2.2). Catalysed by purine/pyrimidine-nucleoside phosphorylase: AOC03_02430, AOC03_06730.
- CDP <=> CMP. ATP + CMP <=> ADP + CDP (R00512, EC 2.7.4.25). Catalysed by CMP/dCMP kinase: AOC03_10830.
- dCTP <=> dUTP. dCTP + H2O <=> dUTP + Ammonia (R02325, EC 3.5.4.13). Catalysed by dCTP deaminase: dcd (AOC03_02680).
- dUDP <=> dUMP. ATP + dUMP <=> ADP + dUDP (R02098, EC 2.7.4.9). Catalysed by dTMP kinase: AOC03_07195.
- L-Serine <=> D-Serine (R00589, EC 5.1.1.10). Catalysed by amino-acid racemase: AOC03_06530.
- L-Serine <=> Dehydroalanine. L-Serine <=> Dehydroalanine + H2O (R00590, EC 4.3.1.17). Catalysed by L-serine dehydratase: AOC03_00745.
- L-Serine <=> 5,10-Methylenetetrahydromethanopterin. L-Serine + 5,6,7,8-Tetrahydromethanopterin <=> 5,10-Methylenetetrahydromethanopterin + Glycine + H2O (R09099, EC 2.1.2.1). Catalysed by glycine hydroxymethyltransferase: glyA.
- N-Acetyl-D-glucosamine <=> N-Acetyl-alpha-D-glucosamine 1-phosphate. N-Acetyl-D-glucosamine + ATP <=> N-Acetyl-alpha-D-glucosamine 1-phosphate + ADP (R08968, EC 2.7.1.162, 2.7.1.-). Catalysed by N-acetylmuramate 1-kinase: AOC03_10720.
- Chitobiose <=> N-Acetyl-D-glucosamine. Chitobiose + H2O <=> 2 N-Acetyl-D-glucosamine (R00022, EC 3.2.1.52). Catalysed by beta-N-acetylhexosaminidase: AOC03_08005.
- Uroporphyrinogen I <=> Coproporphyrinogen I. Uroporphyrinogen I <=> Coproporphyrinogen I + 4 CO2 (R04972, EC 4.1.1.37). Catalysed by uroporphyrinogen decarboxylase: AOC03_10795.
- Hydroxyproline <=> L-1-Pyrroline-3-hydroxy-5-carboxylate. Hydroxyproline + NAD+ <=> L-1-Pyrroline-3-hydroxy-5-carboxylate + NADH + H+ (R03291, EC 1.5.1.2). Catalysed by pyrroline-5-carboxylate reductase: AOC03_07290.
- Hydroxyproline <=> L-1-Pyrroline-3-hydroxy-5-carboxylate. Hydroxyproline + NADP+ <=> L-1-Pyrroline-3-hydroxy-5-carboxylate + NADPH + H+ (R03293, EC 1.5.1.2). Catalysed by pyrroline-5-carboxylate reductase: AOC03_07290.
- alpha-D-Ribose 1-phosphate <=> D-Ribose 5-phosphate (R01057, EC 5.4.2.2). Catalysed by phosphomannomutase / phosphoglucomutase: AOC03_03370.
- UMP <=> UTP. UTP + H2O <=> UMP + Diphosphate (R00662, EC 3.6.1.9, 3.6.1.-). Catalysed by nucleoside triphosphate diphosphatase: AOC03_07015; nucleoside triphosphate pyrophosphatase: AOC03_03845; UTP pyrophosphatase: AOC03_02775.
- UMP <=> Uridine. UMP + H2O <=> Uridine + Orthophosphate (R00963, EC 3.1.3.5). Catalysed by 5'-nucleotidase: AOC03_05325; 5'/3'-nucleotidase: AOC03_02250.
- UMP <=> Uracil. UMP + Diphosphate <=> Uracil + 5-Phospho-alpha-D-ribose 1-diphosphate (R00966, EC 2.4.2.9). Catalysed by uracil phosphoribosyltransferase: upp (AOC03_05360).
- Thiamin diphosphate <=> Thiamin monophosphate. Thiamin diphosphate + H2O <=> Thiamin monophosphate + Orthophosphate (R00615, EC 3.6.1.-). Catalysed by ribosome biogenesis GTPase / thiamine phosphate phosphatase: AOC03_02955.
- Thiamin diphosphate <=> Thiamin triphosphate. Thiamin diphosphate + ADP <=> Thiamin triphosphate + AMP (R11319, EC 2.7.4.3). Catalysed by adenylate kinase: AOC03_02975.
- Inositol 1-phosphate <=> myo-Inositol. Inositol 1-phosphate + H2O <=> myo-Inositol + Orthophosphate (R01185, EC 3.1.3.25). Catalysed by myo-inositol-1(or 4)-monophosphatase: AOC03_07675.
- Menaquinone <=> Menaquinol. Menaquinone + H+ + NADH <=> Menaquinol + NAD+ (R02964, EC 1.6.5.2). Catalysed by NAD(P)H dehydrogenase (quinone): AOC03_01960.
- 2-Polyprenyl-6-methoxyphenol <=> 2-Polyprenyl-6-methoxy-1,4-benzoquinone. 2-Polyprenyl-6-methoxyphenol + Oxygen <=> 2-Polyprenyl-6-methoxy-1,4-benzoquinone + H2O (R08773, EC 1.14.13.-). Catalysed by 2-octaprenyl-6-methoxyphenol hydroxylase: AOC03_03215.
- 2-Polyprenyl-6-methoxy-1,4-benzoquinone <=> 2-Polyprenyl-3-methyl-6-methoxy-1,4-benzoquinone. 2-Polyprenyl-6-methoxy-1,4-benzoquinone + S-Adenosyl-L-methionine <=> 2-Polyprenyl-3-methyl-6-methoxy-1,4-benzoquinone + S-Adenosyl-L-homocysteine (R08774). Catalysed by demethylmenaquinone methyltransferase / 2-methoxy-6-polyprenyl-1,4-benzoquinol methylase: AOC03_02820.
- 2-Polyprenyl-3-methyl-6-methoxy-1,4-benzoquinone <=> 2-Polyprenyl-3-methyl-5-hydroxy-6-methoxy-1,4-benzoquinone. 2-Polyprenyl-3-methyl-6-methoxy-1,4-benzoquinone + Reduced acceptor + Oxygen <=> 2-Polyprenyl-3-methyl-5-hydroxy-6-methoxy-1,4-benzoquinone + Acceptor + H2O (R08775, EC 1.14.13.-). Catalysed by 3-demethoxyubiquinol 3-hydroxylase: AOC03_10750.
- Links Ubiquinol and Ubiquinone. 2 Ubiquinol + Oxygen + 4 H+ <=> 2 Ubiquinone + 2 H2O + 4 H+ (R11325, EC 7.1.1.7). Catalysed by cytochrome bd ubiquinol oxidase subunit I: AOC03_10735; cytochrome bd ubiquinol oxidase subunit II: AOC03_10730.
- Carboxynorspermidine <=> Norspermidine. Carboxynorspermidine <=> Norspermidine + CO2 (R09082, EC 4.1.1.96). Catalysed by carboxynorspermidine decarboxylase: AOC03_00040.
- meso-2,6-Diaminoheptanedioate <=> UDP-N-acetylmuramoyl-L-alanyl-gamma-D-glutamyl-meso-2,6-diaminopimelate. ATP + UDP-N-acetylmuramoyl-L-alanyl-D-glutamate + meso-2,6-Diaminoheptanedioate <=> ADP + Orthophosphate + UDP-N-acetylmuramoyl-L-alanyl-gamma-D-glutamyl-meso-2,6-diaminopimelate (R02788, EC 6.3.2.13). Catalysed by UDP-N-acetylmuramoyl-L-alanyl-D-glutamate--2,6-diaminopimelate ligase: AOC03_05845.
- UDP-N-acetylmuramoyl-L-alanyl-gamma-D-glutamyl-meso-2,6-diaminopimelate <=> UDP-N-acetylmuramoyl-L-alanyl-D-glutamyl-6-carboxy-L-lysyl-D-alanyl-D-alanine. ATP + UDP-N-acetylmuramoyl-L-alanyl-gamma-D-glutamyl-meso-2,6-diaminopimelate + D-Alanyl-D-alanine <=> ADP + Orthophosphate + UDP-N-acetylmuramoyl-L-alanyl-D-glutamyl-6-carboxy-L-lysyl-D-alanyl-D-alanine (R04617, EC 6.3.2.10). Catalysed by UDP-N-acetylmuramoyl-tripeptide--D-alanyl-D-alanine ligase: AOC03_05840.
- UDP-N-acetylmuramoyl-L-alanyl-D-glutamyl-6-carboxy-L-lysyl-D-alanyl-D-alanine <=> Undecaprenyl-diphospho-N-acetylmuramoyl-L-alanyl-D-glutamyl-meso-2,6-diaminopimeloyl-D-alanyl-D-alanine. UDP-N-acetylmuramoyl-L-alanyl-D-glutamyl-6-carboxy-L-lysyl-D-alanyl-D-alanine + di-trans,poly-cis-Undecaprenyl phosphate <=> UMP + Undecaprenyl-diphospho-N-acetylmuramoyl-L-alanyl-D-glutamyl-meso-2,6-diaminopimeloyl-D-alanyl-D-alanine (R05630, EC 2.7.8.13). Catalysed by phospho-N-acetylmuramoyl-pentapeptide-transferase: AOC03_05835.
- Undecaprenyl-diphospho-N-acetylmuramoyl-L-alanyl-D-glutamyl-meso-2,6-diaminopimeloyl-D-alanyl-D-alanine <=> Undecaprenyl-diphospho-N-acetylmuramoyl-(N-acetylglucosamine)-L-alanyl-D-glutamyl-meso-2,6-diaminopimeloyl-D-alanyl-D-alanine. Undecaprenyl-diphospho-N-acetylmuramoyl-L-alanyl-D-glutamyl-meso-2,6-diaminopimeloyl-D-alanyl-D-alanine + UDP-N-acetyl-alpha-D-glucosamine <=> Undecaprenyl-diphospho-N-acetylmuramoyl-(N-acetylglucosamine)-L-alanyl-D-glutamyl-meso-2,6-diaminopimeloyl-D-alanyl-D-alanine + UDP (R05032, EC 2.4.1.227). Catalysed by UDP-N-acetylglucosamine--N-acetylmuramyl-(pentapeptide) pyrophosphoryl-undecaprenol N-acetylglucosamine transferase: murG (AOC03_04245).
- UDP-glucose <=> D-Glucose 1-phosphate. UDP-glucose + H2O <=> UMP + D-Glucose 1-phosphate (R00287, EC 3.6.1.9). Catalysed by nucleoside triphosphate diphosphatase: AOC03_07015.
- D-Glucuronolactone <=> D-Glucarate. D-Glucuronolactone + NAD+ + 2 H2O <=> D-Glucarate + NADH + H+ (R02957, EC 1.2.1.3). Catalysed by aldehyde dehydrogenase (NAD+): AOC03_11820.
- O-Succinyl-L-homoserine <=> L-Homocysteine. O-Succinyl-L-homoserine + Hydrogen sulfide <=> L-Homocysteine + Succinate (R01288, EC 2.5.1.-). Catalysed by O-succinylhomoserine sulfhydrylase: AOC03_10445.
- Indole-3-acetaldehyde <=> Indole-3-acetate. Indole-3-acetaldehyde + NAD+ + H2O <=> Indole-3-acetate + NADH + H+ (R02678, EC 1.2.1.3). Catalysed by aldehyde dehydrogenase (NAD+): AOC03_11820.
- (Indol-3-yl)acetamide <=> Indole-3-acetate. (Indol-3-yl)acetamide + H2O <=> Indole-3-acetate + Ammonia (R03096, EC 3.5.1.4). Catalysed by amidase: AOC03_08605.
- 3-Hydroxyanthranilate <=> Cinnavalininate. 2 3-Hydroxyanthranilate + 4 Oxygen <=> Cinnavalininate + 2 Superoxide + 2 Hydrogen peroxide + 2 H+ (R02670, EC 1.11.1.6). Catalysed by catalase: AOC03_03425, AOC03_09200.
- Nicotinate D-ribonucleotide <=> Nicotinate. Nicotinate D-ribonucleotide + Diphosphate + ADP + Orthophosphate <=> Nicotinate + 5-Phospho-alpha-D-ribose 1-diphosphate + ATP + H2O + H+ (R01724, EC 6.3.4.21). Catalysed by nicotinate phosphoribosyltransferase: AOC03_02165.
- Nicotinate D-ribonucleotide <=> Deamino-NAD+. Deamino-NAD+ + H2O <=> AMP + Nicotinate D-ribonucleotide (R03004, EC 3.6.1.22, 3.6.1.9). Catalysed by NAD+ diphosphatase: AOC03_02390; nucleoside triphosphate diphosphatase: AOC03_07015.
- Nicotinate D-ribonucleotide <=> Nicotinate D-ribonucleoside. Nicotinate D-ribonucleotide + H2O <=> Nicotinate D-ribonucleoside + Orthophosphate (R03346, EC 3.1.3.5). Catalysed by 5'-nucleotidase: AOC03_05325; 5'/3'-nucleotidase: AOC03_02250.
- NAD+ <=> NADP+. ATP + NAD+ <=> ADP + NADP+ (R00104, EC 2.7.1.23). Catalysed by NAD+ kinase: AOC03_10985.
- NAD+ <=> NADP+. NADPH + NAD+ <=> NADP+ + NADH (R00112, EC 1.6.1.1). Catalysed by NAD(P) transhydrogenase: AOC03_11110.
- NAD+ <=> Nicotinamide. NAD+ + Histone N6-acetyl-L-lysine + H2O <=> Nicotinamide + Histone-L-lysine + O-Acetyl-ADP-ribose + H+ (R10633, EC 2.3.1.286). Catalysed by NAD-dependent protein deacetylase/lipoamidase: AOC03_08725.
- NAD+ <=> Nicotinamide. NAD+ + Protein N6-acetyl-L-lysine + H2O <=> Nicotinamide + Protein lysine + O-Acetyl-ADP-ribose + H+ (R10634, EC 2.3.1.286). Catalysed by NAD-dependent protein deacetylase/lipoamidase: AOC03_08725.
- NAD+ <=> NADP+. NADPH + NAD+ + H+ <=> NADP+ + NADH + H+ (R13176, EC 7.1.1.1). Catalysed by proton-translocating NAD(P)+ transhydrogenase subunit alpha: AOC03_03535, AOC03_03540; proton-translocating NAD(P)+ transhydrogenase subunit beta: AOC03_03530.
- dGDP <=> dGMP. ATP + dGMP <=> ADP + dGDP (R02090, EC 2.7.4.8). Catalysed by guanylate kinase: AOC03_04095.
- dCDP <=> dCMP. ATP + dCMP <=> ADP + dCDP (R01665, EC 2.7.4.25). Catalysed by CMP/dCMP kinase: AOC03_10830.
- L-Alanine <=> Pyruvate. L-Alanine + NAD+ + H2O <=> Pyruvate + Ammonia + NADH + H+ (R00396, EC 1.4.1.1). Catalysed by alanine dehydrogenase: AOC03_08450.
- L-Alanine <=> D-Alanine (R00401, EC 5.1.1.1). Catalysed by alanine racemase: AOC03_00285.
- 4-Guanidinobutanamide <=> 4-Guanidinobutanoate. 4-Guanidinobutanamide + H2O <=> 4-Guanidinobutanoate + Ammonia (R03180, EC 3.5.1.4). Catalysed by amidase: AOC03_08605.
- L-Arginine <=> D-Arginine (R00567, EC 5.1.1.10). Catalysed by amino-acid racemase: AOC03_06530.
- Indole <=> L-Tryptophan. L-Serine + Indole <=> L-Tryptophan + H2O (R00674, EC 4.2.1.20). Catalysed by tryptophan synthase alpha chain: AOC03_03915; tryptophan synthase beta chain: AOC03_03925.
- Pyridoxal phosphate <=> Pyridoxamine phosphate. Pyridoxamine phosphate + H2O + Oxygen <=> Pyridoxal phosphate + Ammonia + Hydrogen peroxide (R00277, EC 1.4.3.5). Catalysed by pyridoxamine 5'-phosphate oxidase: AOC03_11780.
- Tryptamine <=> Indole-3-acetaldehyde. Tryptamine + H2O + Oxygen <=> Indole-3-acetaldehyde + Ammonia + Hydrogen peroxide (R02173, EC 1.4.3.4). Catalysed by monoamine oxidase: AOC03_01935, AOC03_01950.
- Thymine <=> Thymidine. Thymidine + Orthophosphate <=> Thymine + 2-Deoxy-D-ribose 1-phosphate (R01570, EC 2.4.2.2). Catalysed by purine/pyrimidine-nucleoside phosphorylase: AOC03_02430, AOC03_06730.
- dTTP <=> dTMP. dTTP + H2O <=> dTMP + Diphosphate (R11323, EC 3.6.1.9, 3.6.1.-). Catalysed by nucleoside triphosphate diphosphatase: AOC03_07015; nucleoside triphosphate pyrophosphatase: AOC03_03845.
- Thymidine <=> dTMP. dTMP + H2O <=> Thymidine + Orthophosphate (R01569, EC 3.1.3.5). Catalysed by 5'-nucleotidase: AOC03_05325; 5'/3'-nucleotidase: AOC03_02250.
- 7,8-Diaminononanoate <=> 8-Amino-7-(carboxyamino)nonanoate. 7,8-Diaminononanoate + CO2 <=> 8-Amino-7-(carboxyamino)nonanoate (R12933, EC 6.3.3.3). Catalysed by dethiobiotin synthetase: AOC03_08260.
- 3-Hydroxypimeloyl-CoA <=> 3-Oxopimeloyl-CoA. 3-Hydroxypimeloyl-CoA + NAD+ <=> 3-Oxopimeloyl-CoA + NADH + H+ (R05305, EC 1.1.1.35). Catalysed by 3-hydroxyacyl-CoA dehydrogenase / enoyl-CoA hydratase / 3-hydroxybutyryl-CoA epimerase / enoyl-CoA isomerase: fadB.
- 3-Oxopimeloyl-CoA <=> Glutaryl-CoA. 3-Oxopimeloyl-CoA + CoA <=> Glutaryl-CoA + Acetyl-CoA (R05586, EC 2.3.1.16). Catalysed by acetyl-CoA acyltransferase: fadA.
- Biotin <=> Biotinyl-5'-AMP. ATP + Biotin <=> Diphosphate + Biotinyl-5'-AMP (R01074, EC 6.3.4.15). Catalysed by BirA family transcriptional regulator, biotin operon repressor / biotin---[acetyl-CoA-carboxylase] ligase: AOC03_08180.
- Biotinyl-5'-AMP <=> Holo-[carboxylase]. Biotinyl-5'-AMP + Apo-[carboxylase] <=> AMP + Holo-[carboxylase] (R05145, EC 6.3.4.15). Catalysed by BirA family transcriptional regulator, biotin operon repressor / biotin---[acetyl-CoA-carboxylase] ligase: AOC03_08180.
- (S)-Allantoin <=> (R)(-)-Allantoin (R03925, EC 5.1.99.3). Catalysed by allantoin racemase: AOC03_09100.
- (S)-Ureidoglycine <=> (S)-Ureidoglycolate. (S)-Ureidoglycine + H2O <=> (S)-Ureidoglycolate + Ammonia (R05554, EC 3.5.3.26). Catalysed by (S)-ureidoglycine aminohydrolase: AOC03_09425.
- (S)-Ureidoglycolate <=> Urea. (S)-Ureidoglycolate <=> Glyoxylate + Urea (R00776, EC 4.3.2.3). Catalysed by ureidoglycolate lyase: AOC03_09430.
- Urea <=> HCO3-. Urea + 2 H2O <=> HCO3- + 2 Ammonia (R13420, EC 3.5.1.5). Catalysed by urease subunit alpha: ureC (AOC03_04000); urease subunit beta: ureB (AOC03_03995); urease subunit gamma: ureA (AOC03_03990).
- HCO3- <=> CO2. HCO3- + H+ <=> CO2 + H2O (R10092, EC 4.2.1.1). Catalysed by carbonic anhydrase: AOC03_05805, AOC03_07645; carbonic anhydrase: AOC03_11855.
- 7,8-Dihydrobiopterin <=> Biopterin. 7,8-Dihydrobiopterin + NADP+ <=> Biopterin + NADPH + H+ (R12644, EC 1.5.1.33). Catalysed by pteridine reductase: AOC03_11725.
- Tetrahydrobiopterin <=> Biopterin. Tetrahydrobiopterin + 2 NADP+ <=> Biopterin + 2 NADPH + 2 H+ (R01812, EC 1.5.1.33). Catalysed by pteridine reductase: AOC03_11725.
- 4a-Hydroxytetrahydrobiopterin <=> Dihydrobiopterin. 4a-Hydroxytetrahydrobiopterin <=> Dihydrobiopterin + H2O (R04734, EC 4.2.1.96). Catalysed by 4a-hydroxytetrahydrobiopterin dehydratase: AOC03_07105.
- Tetrahydrobiopterin <=> 7,8-Dihydrobiopterin. Tetrahydrobiopterin + NADP+ <=> 7,8-Dihydrobiopterin + NADPH + H+ (R11765, EC 1.5.1.3, 1.5.1.33). Catalysed by dihydrofolate reductase: AOC03_05610; pteridine reductase: AOC03_11725.
- O-Acetyl-L-serine <=> S-Sulfo-L-cysteine. O-Acetyl-L-serine + Thiosulfate <=> S-Sulfo-L-cysteine + Acetate (R03132, EC 2.5.1.144). Catalysed by S-sulfo-L-cysteine synthase (O-acetyl-L-serine-dependent): AOC03_08350.
- Tyramine <=> 4-Hydroxyphenylacetaldehyde. Tyramine + H2O + Oxygen <=> 4-Hydroxyphenylacetaldehyde + Ammonia + Hydrogen peroxide (R02382, EC 1.4.3.4). Catalysed by monoamine oxidase: AOC03_01935, AOC03_01950.
- S-(Hydroxymethyl)glutathione <=> S-Formylglutathione. S-(Hydroxymethyl)glutathione + NAD+ <=> S-Formylglutathione + NADH + H+ (R06983, EC 1.1.1.284). Catalysed by S-(hydroxymethyl)glutathione dehydrogenase / alcohol dehydrogenase: AOC03_09360.
- S-Formylglutathione <=> Formate. S-Formylglutathione + H2O <=> Formate + Glutathione (R00527, EC 3.1.2.12). Catalysed by S-formylglutathione hydrolase: AOC03_04065.
- Molybdoenzyme molybdenum cofactor <=> Guanylyl molybdenum cofactor. Molybdoenzyme molybdenum cofactor + GTP <=> Guanylyl molybdenum cofactor + Diphosphate (R11581, EC 2.7.7.77). Catalysed by molybdenum cofactor guanylyltransferase: AOC03_09320.
- Dopamine <=> 3,4-Dihydroxyphenylacetaldehyde. Dopamine + H2O + Oxygen <=> 3,4-Dihydroxyphenylacetaldehyde + Ammonia + Hydrogen peroxide (R04300, EC 1.4.3.4). Catalysed by monoamine oxidase: AOC03_01935, AOC03_01950.
- 3-Methoxytyramine <=> 3-Methoxy-4-hydroxyphenylacetaldehyde. 3-Methoxytyramine + H2O + Oxygen <=> 3-Methoxy-4-hydroxyphenylacetaldehyde + Hydrogen peroxide + Ammonia (R04890, EC 1.4.3.4). Catalysed by monoamine oxidase: AOC03_01935, AOC03_01950.
- Propanoate <=> Propanoyl-CoA. ATP + Propanoate + CoA <=> AMP + Diphosphate + Propanoyl-CoA (R00925, EC 6.2.1.1). Catalysed by acetyl-CoA synthetase: AOC03_07435.

The pathway described above: Metabolic pathways - Psychrobacter urativorans
KEGG pathway pur01100
